One subsystem of AGORA2 Enterococcus faecalis E99, a genome-scale metabolic model of Enterococcus faecalis E99, version 2.01: 12 reactions and 17 genes.

1. S-adenosylhomocysteine nucleosidase reversible, EC 3.2.2.9
   S-Adenosyl-L-homocysteine + H2O ⇌ Adenine + S-Ribosyl-L-homocysteine  (cytosol)
   Genes: WM9_RS18030 and WM9_RS18030

2. S-ribosylhomocysteine cleavage enzyme, EC 4.4.1.21
   S-Ribosyl-L-homocysteine → 4,5-dihydroxy-2,3-pentanedione + L-homocysteine  (cytosol)
   Genes: WM9_RS12080

3. Cystathionine Beta-Synthase, EC 4.2.1.22
   L-homocysteine + L-serine → L-cystathionine + H2O  (cytosol)
   Genes: 1169284.3.1542_5.peg or 1169284.3.292_8.peg

4. Cystathionine G-Lyase, EC 4.4.1.1
   L-cystathionine + H2O → 2-Oxobutanoate + L-cysteine + Ammonium  (cytosol)
   Genes: WM9_RS07440

5. Cysteine Desulfhydrase, EC 4.4.1.1
   L-cysteine + H2O → Hydrogen sulfide + Ammonium + Pyruvate  (cytosol)
   Genes: WM9_RS07440 or (WM9_RS05035 or WM9_RS06685)

6. cysteine synthase, EC 2.5.1.47
   O-Acetyl-L-serine + Hydrogen sulfide → Acetate + L-cysteine + H+  (cytosol)
   Genes: 1169284.3.1542_5.peg or 1169284.3.292_8.peg

7. cysteine synthase (Thiosulfate), EC 2.5.1.47
   O-Acetyl-L-serine + Reduced thioredoxin + thiosulfate(2-) ⇌ Acetate + L-cysteine + H+ + Sulfite + Oxidized thioredoxin  (cytosol)
   Genes: WM9_RS13675

8. L-methionine-S-oxide reductase, reversible, EC 1.8.4.13, 1.8.4.14
   L-Methionine Sulfoxide + Reduced thioredoxin ⇌ H2O + L-methionine + Oxidized thioredoxin  (cytosol)
   Genes: WM9_RS14125

9. Methionine Adenosyltransferase, EC 2.5.1.6
   ATP + H2O + L-methionine → S-Adenosyl-L-methionine + phosphate + Diphosphate  (cytosol)
   Genes: WM9_RS09825

10. cystathionine b-lyase, EC 4.4.1.8
   L-cystathionine + H2O → L-homocysteine + Ammonium + Pyruvate  (cytosol)
   Genes: 1169284.3.2550_18.peg

11. Serine acetyltransferase (EC 2.3.1.30)
   Acetyl-CoA + L-serine → O-Acetyl-L-serine + CoA  (cytosol)
   Genes: 1169284.3.106_1.peg or 1169284.3.1175_3.peg

12. L-Serine Ammonia-Lyase Ec:4.3.1.17
   L-serine → Ammonium + Pyruvate  (cytosol)
   Genes: (WM9_RS04395 or WM9_RS18155) and (WM9_RS04390 or WM9_RS18150)

Genes: WM9_RS18030, WM9_RS07440, WM9_RS05035, WM9_RS06685, 1169284.3.1542_5.peg, 1169284.3.292_8.peg, WM9_RS13675, 1169284.3.2550_18.peg, WM9_RS09825, WM9_RS14125, WM9_RS12080, 1169284.3.106_1.peg, 1169284.3.1175_3.peg, WM9_RS04395, WM9_RS18155, WM9_RS04390, WM9_RS18150

Subsystem: Methionine and cysteine metabolism